3,4,6-trichlorocatechol degradation in an organism or community that the file does not name
Subsystem of GCA_000024945.1 (dienerlab/2026_strain_course), a genome-scale metabolic model of an organism or community that the file does not name. It holds 3 reactions and 1 gene.

1. 3-oxoadipate:NAD+ oxidoreductase, EC 1.3.1.32
   H+ + NADH + Maleylacetate → NAD + 3-Oxoadipate  (cytosol)
   Genes: CP001820_1_1384

2. 3-oxoadipate:NADP+ oxidoreductase, EC 1.3.1.32
   H+ + NADPH + Maleylacetate → NADP + 3-Oxoadipate  (cytosol)
   Genes: CP001820_1_1384

3. maleylacetate reductase, EC 1.3.1.32
   H+ + NADH + 5-Methylmaleylacetate → NAD + 2-Methyl-3-oxoadipate  (cytosol)
   Genes: CP001820_1_1384